One subsystem of 226185.9 (emmamglass/PATHGENN), a genome-scale metabolic model of Enterococcus faecalis V583: 22 reactions and 31 genes.
The model file names no subsystems; reactions are grouped by the subsystem or pathway that their identifiers have in BiGG, VMH, KEGG or MetaCyc, so a group may be only a fragment of its pathway.
Identifiers like efl:EF62_0483 are KEGG genes, often of other species, which seem to stand in for this genome's matching genes.

- L-Serine <-> Dehydroalanine + H2O in the cytosol. L-Serine hydro-lyase (deaminating) (EC 4.3.1.17), encoded by efl:EF62_0483 or efa:EF0099 or efa:EF2722 or efa:EF2721.
- Acetyl-CoA + L-Serine <-> CoA + O-Acetyl-L-serine in the cytosol. Serine Acetyltransferase (EC 2.3.1.30), encoded by efa:EF0044.
- H2S + O-Acetyl-L-serine -> Acetate + L-Cysteine in the cytosol. Cysteine Synthase (EC 2.5.1.47, 2.5.1.65), encoded by efa:EF1584 or efa:EF0289.
- H2O + L-Cysteine -> NH3 + Pyruvate + H+ + H2S in the cytosol. L-Cysteine Hydrogen-Sulfide-Lyase (Deaminating; Pyruvate-Forming) (EC 4.1.99.1, 4.4.1.1, 4.4.1.28), encoded by efa:EF0290 or efa:EF0029 or efa:EF2895 or tta:Theth_1508.
- L-Cystine + H2O <-> Thiocysteine + NH3 + Pyruvate in the cytosol. L-Cystine L-Cysteine-Lyase (Deaminating) (EC 4.4.1.1, 4.4.1.8), encoded by efa:EF0290 or efa:EF0029 or efa:EF2895 or tta:Theth_1508.
- H2S + O-Acetyl-L-homoserine -> Homocysteine + Acetate in the cytosol. O-Acetyl-L-Homoserine:Hydrogen Sulfide S-(3-Amino-3-Carboxypropyl)Transferase (EC 2.5.1.49, 4.2.99.10), encoded by tpi:TREPR_0229 or mgy:MGMSRv2__0393.
- 5-Methyltetrahydrofolate + Homocysteine <-> L-Methionine + Tetrahydrofolate in the cytosol. 5-Methyltetrahydrofolate:L-homocysteine S-methyltransferase (EC 2.1.1.13), encoded by daa:AKL17_2636.
- 4-methylthio 2-oxobutyrate + L-Glutamate <-> L-Methionine + 2-Oxoglutarate in the cytosol. 2-keto-4-methylthiobutyrate transamination (EC 2.6.1.5, 2.6.1.57), encoded by mdv:C5Q96_00430.
- 2-Oxoglutarate + L-Cysteate <-> 3-Sulfopyruvate + L-Glutamate in the cytosol. L-Cysteate:2-oxoglutarate aminotransferase (EC 2.6.1.1), encoded by pfu:PF0522.
- 2-Oxoglutarate + 3-Sulfinoalanine <-> 3-Sulfinopyruvate + L-Glutamate in the cytosol. 3-Sulfino-L-Alanine:2-Oxoglutarate Aminotransferase (EC 2.6.1.1), encoded by pfu:PF0522.
- L-Glutamate + Mercaptopyruvate <-> 2-Oxoglutarate + L-Cysteine in the cytosol. CGT (EC 2.6.1.1, 2.6.1.3), encoded by pfu:PF0522.
- H2O + L-Methionine -> MTTL + NH3 + 2-Oxobutyrate in the cytosol. L-Methionine methanethiol-lyase (deaminating) (EC 4.4.1.11), encoded by cbi:CLJ_B0032 or gai:IMCC3135_27095.
- H2O + ATP + L-Methionine -> Phosphate + PPi + S-Adenosyl-L-methionine + H+ in the cytosol. Methionine Adenosyltransferase (EC 2.5.1.6), encoded by efa:EF0784.
- S-Adenosyl-L-methionine + DNA cytosine <-> S-Adenosyl-homocysteine + DNA 5-methylcytosine + H+ in the cytosol. DNA (cytosine-5-)-methyltransferase (EC 2.1.1.37), encoded by mani:DP067_03585 or cfc:CFLV_04935 or ank:AnaeK_3948 or efc:EFAU004_01862.
- H2O + S-Adenosyl-homocysteine <-> S-Ribosylhomocysteine + Adenine in the cytosol. S-Adenosyl-L-homocysteine homocysteinylribohydrolase (EC 3.2.2.9), encoded by efa:EF2694 or efa:EF1031.
- 5-Methylthioadenosine + H2O <-> 5-Methylthio-D-ribose + Adenine in the cytosol. 5'-methylthioadenosine nucleosidase (EC 3.2.2.16, 3.2.2.9), encoded by efa:EF2694 or efa:EF1031.
- S-Ribosylhomocysteine -> N-(3-Oxododecanoyl)homoserine lactone + Homocysteine in the cytosol. S-(5-deoxy-D-ribos-5-yl)-L-homocysteine homocysteine-lyase[(4S)-4,5-dihydroxypentan-2,3-dione-forming] (EC 4.4.1.21), encoded by efa:EF1182.
- Homocysteine + 5-Methyltetrahydropteroyltri-L-glutamate -> L-Methionine + Tetrahydropteroyltri-L-glutamate in the cytosol. 5-Methyltetrahydropteroyltriglutamate---Homocysteine S-Methyltransferase (EC 2.1.1.14), encoded by efa:EF0395.
- H2O + L-Methionine + trdox <-> L-Methionine S-oxide + trdrd in the cytosol. L-methionine:oxidized-thioredoxin S-oxidoreductase (EC 1.8.4.13, 1.8.4.14), encoded by efa:EF1063.
- 3-Mercaptolactate + NAD <-> Mercaptopyruvate + NADH + H+ in the cytosol. 3-Mercaptolactate:NAD+ oxidoreductase (EC 1.1.1.27), encoded by efa:EF0641 or efa:EF0255.
- (2R)-2-azaniumyl-4-{[(2R)-2-azaniumyl-2-carboxylatoethyl]sulfanyl}butanoate + H2O -> NH3 + Pyruvate + Homocysteine in the cytosol. Beta-cystathionase (EC 4.4.1.8), encoded by efa:EF0290 or efa:EF0029 or efa:EF2895 or tta:Theth_1508.
- 3-Sulfinoalanine + H+ <-> Sulfur dioxide + L-Alanine in the cytosol. 3-Sulfino-L-alanine 4-carboxy-lyase (EC 4.1.1.12), encoded by efa:EF1037.

Subsystem: Cysteine and methionine metabolism